Transport, Outer Membrane in an organism or community that the file does not name
Subsystem of SRR9205810.asm1 (Gibbons-Lab/2021_microbiome_course_data), a genome-scale metabolic model of an organism or community that the file does not name. It holds 23 reactions and 7 genes.
The model file names no subsystems; reactions are grouped by the subsystem or pathway that their identifiers have in BiGG, VMH, KEGG or MetaCyc, so a group may be only a fragment of its pathway.

reaction | equation | compartment | EC | gene rule | PMID
14GLUCANtexi: 1,4-alpha-D-glucan transport via diffusion (extracellular to periplasm) irreversible | 1,4-alpha-D-glucan [extracellular space] -> 1,4-alpha-D-glucan [periplasm] | several | 2.4.1.161 | - | -
APCtex: Ampicilin transport  extracellular | Ampicillin [extracellular space] <-> Ampicillin [periplasm] | several | - | - | -
CARNtex: L Carnosine transport via diffusion  extracellular to periplasm | L-Carnosine [extracellular space] <-> L-Carnosine [periplasm] | several | - | - | -
CMtpp: Chloramphenicol transport via TolC system | Chloramphenicol [periplasm] + H+ [periplasm] -> Chloramphenicol [extracellular space] + H+ [cytosol] | several | - | k141_75_64 or (k141_33_71 and k141_47_47) or (k141_33_71 and k141_41_119 and k141_47_45) | -
DADNtex: Deoxyadenosine transport via diffusion (extracellular to periplasm) | Deoxyadenosine [extracellular space] <-> Deoxyadenosine [periplasm] | several | - | - | -
DCYTtex: Deoxycytidine transport via diffusion (extracellular to periplasm) | Deoxycytidine [extracellular space] <-> Deoxycytidine [periplasm] | several | - | - | -
DOXRBCNtpp: Doxorubicin transport via TolC system | Doxorubicin [periplasm] + H+ [periplasm] -> Doxorubicin [extracellular space] + H+ [cytosol] | several | - | k141_33_71 and k141_47_47 | -
DURItex: Deoxyuridine transport via diffusion (extracellular to periplasm) | Deoxyuridine [extracellular space] <-> Deoxyuridine [periplasm] | several | - | - | -
FE3DCITtonex: Ferric-dicitrate transport via ton system (extracellular) | Fe(III)dicitrate [extracellular space] + H+ [periplasm] -> Fe(III)dicitrate [periplasm] + H+ [cytosol] | several | - | k141_42_60 | -
FEENTERtonex: Fe-enterobactin transport via ton system (extracellular) | Fe-enterobactin [extracellular space] + H+ [periplasm] -> Fe-enterobactin [periplasm] + H+ [cytosol] | several | - | k141_42_60 | -
FUSAtpp: Fusidic acid transport via TolC system | Fusidic acid [periplasm] + H+ [periplasm] -> Fusidic acid [extracellular space] + H+ [cytosol] | several | - | k141_33_71 and k141_47_47 | -
INStex: Inosine transport via diffusion (extracellular to periplasm) | Inosine [extracellular space] <-> Inosine [periplasm] | several | - | - | -
M_Xylt1: M xylene  outer membrane porin transport | M-Xylene [extracellular space] <-> M-Xylene [periplasm] | several | - | - | -
PHEMEtonex: Heme ton dependend transport system  extracellular to periplasm | H+ [periplasm] + Protoheme [extracellular space] -> H+ [cytosol] + Protoheme [periplasm] | several | - | k141_46_57 | -
PTAtex: Pentanoate transport via diffusion (extracellular to periplasm) | Pentanoate [extracellular space] <-> Pentanoate [periplasm] | several | - | - | -
P_Xylt1: P xylene  outer membrane porin transport | P-methyltoluene [extracellular space] <-> P-methyltoluene [periplasm] | several | - | - | -
RHA50tex: R 3 Hydroxy acid transport diffusion C50  extracellular to periplasm | 3 Hydroxypentanoic acid [periplasm] <-> 3 Hydroxypentanoic acid [extracellular space] | several | - | - | -
SALCHS4FEtonex: Salmochelin S4 Fe III transport via ton system extracellular | H+ [periplasm] + Salmochelin-S4-Fe-III [extracellular space] -> H+ [cytosol] + Salmochelin-S4-Fe-III [periplasm] | several | - | k141_46_57 | -
TNTtex: Trinitrotoluene transport via diffusion  extracellular to periplasm  irreversible | 2 4 6 Trinitrotoluene [extracellular space] -> 2 4 6 Trinitrotoluene [periplasm] | several | - | - | -
TOLtex: Toluene  outer membrane porin transport | Toluene [extracellular space] <-> Toluene [periplasm] | several | - | - | -
TTRCYCtpp: Tetracycline transport via TolC system | H+ [periplasm] + Tetracycline [periplasm] -> H+ [cytosol] + Tetracycline [extracellular space] | several | - | k141_75_64 or (k141_33_71 and k141_47_47) or (k141_33_71 and k141_41_119 and k141_47_45) | -
NOVBCNtex: Novobiocin transport via diffusion (extracellular to periplasm) | Novobiocin [extracellular space] <-> Novobiocin [periplasm] | several | - | none (spontaneous) | -
NOVBCNtpp: Novobiocin transport via TolC system | H+ [periplasm] + Novobiocin [periplasm] -> H+ [cytosol] + Novobiocin [extracellular space] | several | - | k141_33_71 and k141_47_47 | -